filtered-Reactions.tbl (DriesClose/Validation-PaRMMoSaHN): L-lysine degradation X
Organism: an organism or community that the file does not name
3 reactions and 1 gene.

1. putrescine:2-oxoglutarate aminotransferase (rxn00856_c0), EC 2.6.1.82
   2-Oxoglutarate + Putrescine → L-Glutamate + 4-Aminobutanal  (cytosol)
   Genes: KDHFCO_09125

2. 5-Aminopentanoate:2-oxoglutarate aminotransferase (rxn01631_c0), EC 2.6.1.48
   2-Oxoglutarate + 5-Aminopentanoate ⇌ L-Glutamate + 5-Oxopentanoate  (cytosol)
   Genes: KDHFCO_09125

3. rxn05118 (rxn05118_c0), EC 2.6.1.82
   4-Aminobutanal ⇌ H2O + 1-Pyrroline  (cytosol)
   Genes: KDHFCO_09125